Lactobacillus rhamnosus strain Lrh30 (Tjmoutinho/Lactobacillus): Glyoxylate and dicarboxylate metabolism
Organism: Lacticaseibacillus rhamnosus
8 reactions and 10 genes.
The model file names no subsystems; reactions are grouped by the subsystem or pathway that their identifiers have in BiGG, VMH, KEGG or MetaCyc, so a group may be only a fragment of its pathway.

1. (R)-Glycerate:NAD+ oxidoreductase (rxn01280_c), EC 1.1.1.60
   NAD + Glycerate ⇌ NADH + H+ + Tartronate semialdehyde  (cytosol)
   Genes: 47715_._156_._peg_._1526 or 47715_._156_._peg_._1526

2. (R)-Glycerate:NADP+ oxidoreductase (rxn01281_c), EC 1.1.1.60
   NADP + Glycerate ⇌ NADPH + H+ + Tartronate semialdehyde  (cytosol)
   Genes: 47715_._156_._peg_._1526 or 47715_._156_._peg_._1526

3. glycine synthase (rxn00908_c), EC 1.4.4.2, 1.8.1.4, 2.1.2.10
   NAD + Glycine + Tetrahydrofolate ⇌ NADH + CO2 + NH3 + 5-10-Methylenetetrahydrofolate  (cytosol)
   Genes: 47715_._156_._peg_._2374

4. 4-hydroxy-2-oxoglutarate glyoxylate-lyase (pyruvate-forming) (rxn00328_c), EC 4.1.3.16, 4.1.3.42
   4-Hydroxy-2-oxoglutarate ⇌ Pyruvate + Glyoxalate  (cytosol)
   Genes: ((47715_._156_._peg_._2496 or 47715_._156_._peg_._2504 or 47715_._156_._peg_._362 or 47715_._156_._peg_._363) and (47715_._156_._peg_._2504 or 47715_._156_._peg_._363)) or (47715_._156_._peg_._2504 or 47715_._156_._peg_._363)

5. Glycolate:NADP+ oxidoreductase (rxn00324_c), EC 1.1.1.26, 1.1.1.79
   NADP + Glycolate ⇌ NADPH + Glyoxalate + H+  (cytosol)
   Genes: 47715_._156_._peg_._1583 and 47715_._156_._peg_._1583

6. Glycolate:NAD+ oxidoreductase (rxn00512_c), EC 1.1.1.26, 1.1.1.29, 1.1.99.14
   NAD + Glycolate ⇌ NADH + Glyoxalate + H+  (cytosol)
   Genes: (47715_._156_._peg_._1583 and 47715_._156_._peg_._1583) or 47715_._156_._peg_._1583

7. 2-Phosphoglycolate phosphohydrolase (rxn00980_c), EC 3.1.3.18
   H2O + 2-Phosphoglycolate → Phosphate + Glycolate  (cytosol)
   Genes: 47715_._156_._peg_._2669

8. hydroxypyruvate carboxy-lyase (glycolaldehyde-forming) (rxn01014_c), EC 4.1.1.40
   H+ + Hydroxypyruvate ⇌ CO2 + Glycolaldehyde  (cytosol)
   Genes: 47715_._156_._peg_._1322 or 47715_._156_._peg_._1323